A KEGG organism pathway
Organism: Burkholderia pseudomallei NCTC 13179 (Prokaryotes > Bacteria > Betaproteobacteria > Burkholderia)
Projected from a reference pathway through KEGG orthologs, so not all of it need apply to this organism.

[Reaction sequence 1]
1) Acetyl-CoA + Oxaloacetate <=> Citrate. Citrate + CoA <=> Acetyl-CoA + H2O + Oxaloacetate (R00351, EC 2.3.3.1). Catalysed by citrate synthase: gltA (BBK_4434), BBK_616.
2) Citrate <=> Isocitrate. Citrate <=> cis-Aconitate + H2O (R01325, EC 4.2.1.3). Catalysed by aconitate hydratase: acnA (BBK_4445). Then: Isocitrate <=> cis-Aconitate + H2O (R01900, EC 4.2.1.3). Catalysed by aconitate hydratase: acnA. Alternatively: Citrate <=> Isocitrate (R01324, EC 4.2.1.3). Catalysed by aconitate hydratase: acnA.
3) Isocitrate => 2-Oxoglutarate. Isocitrate + NADP+ <=> Oxalosuccinate + NADPH + H+ (R01899, EC 1.1.1.42). Catalysed by isocitrate dehydrogenase: icd (BBK_608). Then: Oxalosuccinate <=> 2-Oxoglutarate + CO2 (R00268, EC 1.1.1.42). Catalysed by isocitrate dehydrogenase: icd. Alternatively: Isocitrate + NADP+ <=> 2-Oxoglutarate + CO2 + NADPH + H+ (R00267, EC 1.1.1.42). Catalysed by isocitrate dehydrogenase: icd.
4) 2-Oxoglutarate + Enzyme N6-(lipoyl)lysine => [Dihydrolipoyllysine-residue succinyltransferase] S-succinyldihydrolipoyllysine. 2-Oxoglutarate + Thiamin diphosphate <=> 3-Carboxy-1-hydroxypropyl-ThPP + CO2 (R00621, EC 1.2.4.2). Catalysed by 2-oxoglutarate dehydrogenase E1 component: sucA (BBK_3407). Then: 3-Carboxy-1-hydroxypropyl-ThPP + Enzyme N6-(lipoyl)lysine <=> [Dihydrolipoyllysine-residue succinyltransferase] S-succinyldihydrolipoyllysine + Thiamin diphosphate (R03316, EC 1.2.4.2). Catalysed by 2-oxoglutarate dehydrogenase E1 component: sucA. Alternatively: 2-Oxoglutarate + Enzyme N6-(lipoyl)lysine <=> [Dihydrolipoyllysine-residue succinyltransferase] S-succinyldihydrolipoyllysine + CO2 (R01700, EC 1.2.4.2). Catalysed by 2-oxoglutarate dehydrogenase E1 component: sucA.
5) [Dihydrolipoyllysine-residue succinyltransferase] S-succinyldihydrolipoyllysine <=> Succinyl-CoA + Enzyme N6-(dihydrolipoyl)lysine. Succinyl-CoA + Enzyme N6-(dihydrolipoyl)lysine <=> CoA + [Dihydrolipoyllysine-residue succinyltransferase] S-succinyldihydrolipoyllysine (R02570, EC 2.3.1.61). Catalysed by 2-oxoglutarate dehydrogenase E2 component (dihydrolipoamide succinyltransferase): sucB (BBK_3406).
6) Enzyme N6-(dihydrolipoyl)lysine <=> Enzyme N6-(lipoyl)lysine. Enzyme N6-(dihydrolipoyl)lysine + NAD+ <=> Enzyme N6-(lipoyl)lysine + NADH + H+ (R07618, EC 1.8.1.4). Catalysed by dihydrolipoyl dehydrogenase: lpdA (BBK_3405), lpdA (BBK_2659), lpdA (BBK_5050).
7) Succinyl-CoA <=> Succinate. ATP + Succinate + CoA <=> ADP + Orthophosphate + Succinyl-CoA (R00405, EC 6.2.1.5). Catalysed by succinyl-CoA synthetase alpha subunit: sucD (BBK_727); succinyl-CoA synthetase beta subunit: sucC (BBK_728). Alternatively: Succinyl-CoA + Acetate <=> Acetyl-CoA + Succinate (R10343, EC 2.8.3.18). Catalysed by succinyl-CoA:acetate CoA-transferase: BBK_5719.
8) Succinate <=> Fumarate. Quinone + Succinate <=> Hydroquinone + Fumarate (R02164, EC 1.3.5.1). Catalysed by succinate dehydrogenase flavoprotein subunit: sdhA (BBK_4437); succinate dehydrogenase iron-sulfur subunit: BBK_4436, BBK_5041; succinate dehydrogenase cytochrome b subunit: sdhC (BBK_4439); succinate dehydrogenase membrane anchor subunit: sdhD (BBK_4438).
9) Fumarate <=> (S)-Malate. (S)-Malate <=> Fumarate + H2O (R01082, EC 4.2.1.2). Catalysed by fumarate hydratase, class I: BBK_5592; fumarate hydratase, class II: fumC (BBK_2481).
10) (S)-Malate <=> Oxaloacetate. (S)-Malate + NAD+ <=> Oxaloacetate + NADH + H+ (R00342, EC 1.1.1.37). Catalysed by malate dehydrogenase: mdh (BBK_4441).

[Reaction sequence 2]
1) Pyruvate + Thiamin diphosphate => 2-(alpha-Hydroxyethyl)thiamine diphosphate. Pyruvate + Thiamin diphosphate <=> 2-(alpha-Hydroxyethyl)thiamine diphosphate + CO2 (R00014, EC 1.2.4.1). Catalysed by pyruvate dehydrogenase E1 component: aceE (BBK_4430), aceE (BBK_2657).
2) 2-(alpha-Hydroxyethyl)thiamine diphosphate + Enzyme N6-(lipoyl)lysine <=> [Dihydrolipoyllysine-residue acetyltransferase] S-acetyldihydrolipoyllysine + Thiamin diphosphate (R03270, EC 1.2.4.1). Catalysed by pyruvate dehydrogenase E1 component: aceE.
3) [Dihydrolipoyllysine-residue acetyltransferase] S-acetyldihydrolipoyllysine <=> Acetyl-CoA + Enzyme N6-(dihydrolipoyl)lysine. Acetyl-CoA + Enzyme N6-(dihydrolipoyl)lysine <=> CoA + [Dihydrolipoyllysine-residue acetyltransferase] S-acetyldihydrolipoyllysine (R02569, EC 2.3.1.12). Catalysed by pyruvate dehydrogenase E2 component (dihydrolipoyllysine-residue acetyltransferase): aceF (BBK_2658).
  Alternative to steps 1-3: Pyruvate => Acetyl-CoA. Pyruvate + CoA + NAD+ <=> Acetyl-CoA + CO2 + NADH + H+ (R00209, EC 1.2.1.104). Catalysed by pyruvate dehydrogenase E1 component: aceE; dihydrolipoyl dehydrogenase: lpdA; pyruvate dehydrogenase E2 component (dihydrolipoyllysine-residue acetyltransferase): aceF.
4) Enzyme N6-(dihydrolipoyl)lysine <=> Enzyme N6-(lipoyl)lysine. Reaction R07618 (lpdA), as in step 6 of reaction sequence 1.

[Further reactions]
  Oxaloacetate => Phosphoenolpyruvate. GTP + Oxaloacetate <=> GDP + Phosphoenolpyruvate + CO2 (R00431, EC 4.1.1.32). Catalysed by phosphoenolpyruvate carboxykinase (GTP): BBK_197.
  Oxaloacetate => Phosphoenolpyruvate. ITP + Oxaloacetate <=> IDP + Phosphoenolpyruvate + CO2 (R00726, EC 4.1.1.32). Catalysed by phosphoenolpyruvate carboxykinase (GTP): BBK_197.

The pathway described above: Citrate cycle (TCA cycle) - Burkholderia pseudomallei NCTC 13179
KEGG pathway bpk00020
Class: Metabolism > Carbohydrate metabolism

[Modules complete in this genome]
  Citrate cycle, first carbon oxidation, oxaloacetate => 2-oxoglutarate (M00010)
  Citrate cycle, second carbon oxidation, 2-oxoglutarate => oxaloacetate (M00011)
  Gluconeogenesis, oxaloacetate => fructose-6P (M00003)
  Citrate cycle (TCA cycle, Krebs cycle) (M00009)
  Pyruvate oxidation, pyruvate => acetyl-CoA (M00307)
  Methylcitrate cycle (M00982)
